One subsystem of Model Exported from COBRA Toolbox (emilpaulitz/PCM), a genome-scale metabolic model of Arabidopsis thaliana: 4 reactions and 7 genes.

reaction | equation | compartment | EC | gene rule | PMID
(S)-4-Amino-5-oxopentanoate 4,5-aminomutase | S-4-Amino-5-oxopentanoate -> 5-Aminolevulinate | chloroplast | 5.4.3.8 | IHE45_16G059500 | -
porphobilinogen synthase | 2 5-Aminolevulinate -> 2 H2O, water + H+, proton + Porphobilinogen | chloroplast | 4.2.1.24 | - | -
uroporphyrinogen I synthetase d0 | H2O, water + 4 Porphobilinogen -> 4 Ammonia + Hydroxymethylbilane | chloroplast | 2.5.1.61 | IHE45_18G045500 or IHE45_18G045600 or lcl_JAFBII010000018.1_prot_KAH7655932.1_651 or lcl_JAFBII010000018.1_prot_KAH7655934.1_653 or lcl_JAFBII010000018.1_prot_KAH7655935.1_655 or lcl_JAFBII010000018.1_prot_KAH7655937.1_654 | -
URO-synthase_d0 | Hydroxymethylbilane <-> H2O, water + Uroporphyrinogen_III | chloroplast | 4.2.1.75 | - | -

Genes: IHE45_16G059500, IHE45_18G045500, IHE45_18G045600, lcl_JAFBII010000018.1_prot_KAH7655932.1_651, lcl_JAFBII010000018.1_prot_KAH7655934.1_653, lcl_JAFBII010000018.1_prot_KAH7655935.1_655, lcl_JAFBII010000018.1_prot_KAH7655937.1_654

Subsystem: MetaCyc:tetrapyrrole biosynthesis I (from glutamate)